Glutamate metabolism in an organism or community that the file does not name
Subsystem of Flavobacterium_sp_S21_bc17_testmultiplegenomes (TheMEMOLab/SalmonMicrobialGenomeAtlas_SMGA), a genome-scale metabolic model of an organism or community that the file does not name. It holds 9 reactions and 16 genes.

1. glutamate racemase, EC 5.1.1.3
   D-Glutamate <=> L-glutamate  (cytosol)
   Genes: Flavobacterium_sp._S21_bc17__testmultiplegenomes.RAST.CDS.3244

2. L-Alanine Transaminase, EC 2.6.1.2
   2-Oxoglutarate + L-alanine <=> L-glutamate + Pyruvate  (cytosol)
   Genes: Flavobacterium_sp._S21_bc17__testmultiplegenomes.RAST.CDS.813

3. Glutamine Synthetase, EC 6.3.1.2
   ATP + L-glutamate + Ammonium => ADP + L-glutamine + H+ + phosphate  (cytosol)
   Genes: Flavobacterium_sp._S21_bc17__testmultiplegenomes.RAST.CDS.845

4. glutaminase, EC 1.4.1.13, 1.4.7.1, 3.5.1.2
   L-glutamine + H2O => L-glutamate + Ammonium  (cytosol)
   Genes: Flavobacterium_sp._S21_bc17__testmultiplegenomes.RAST.CDS.806 or (Flavobacterium_sp._S21_bc17__testmultiplegenomes.RAST.CDS.722 or Flavobacterium_sp._S21_bc17__testmultiplegenomes.RAST.CDS.721) or Flavobacterium_sp._S21_bc17__testmultiplegenomes.RAST.CDS.429

5. glutamate dehydrogenase (NAD), EC 1.4.1.2, 1.4.1.3, 1.4.1.4
   L-glutamate + H2O + NAD+ => 2-Oxoglutarate + H+ + NADH + Ammonium  (cytosol)
   Genes: Flavobacterium_sp._S21_bc17__testmultiplegenomes.RAST.CDS.2753

6. glutamate dehydrogenase (NADP), EC 1.4.1.13, 1.4.1.3, 1.4.1.4
   L-glutamate + H2O + NADP+ <=> 2-Oxoglutarate + H+ + NADPH + Ammonium  (cytosol)
   Genes: (Flavobacterium_sp._S21_bc17__testmultiplegenomes.RAST.CDS.326 or Flavobacterium_sp._S21_bc17__testmultiplegenomes.RAST.CDS.669 or Flavobacterium_sp._S21_bc17__testmultiplegenomes.RAST.CDS.2979 or Flavobacterium_sp._S21_bc17__testmultiplegenomes.RAST.CDS.906 or Flavobacterium_sp._S21_bc17__testmultiplegenomes.RAST.CDS.907) or Flavobacterium_sp._S21_bc17__testmultiplegenomes.RAST.CDS.905 or (Flavobacterium_sp._S21_bc17__testmultiplegenomes.RAST.CDS.3566 or Flavobacterium_sp._S21_bc17__testmultiplegenomes.RAST.CDS.2753)

7. L-Glutamate:NADP+ oxidoreductase (transaminating)
   2 L-glutamate + NADP+ <=> 2-Oxoglutarate + L-glutamine + H+ + NADPH  (cytosol)
   Genes: Flavobacterium_sp._S21_bc17__testmultiplegenomes.RAST.CDS.905 and (Flavobacterium_sp._S21_bc17__testmultiplegenomes.RAST.CDS.907 or Flavobacterium_sp._S21_bc17__testmultiplegenomes.RAST.CDS.669 or Flavobacterium_sp._S21_bc17__testmultiplegenomes.RAST.CDS.2979 or Flavobacterium_sp._S21_bc17__testmultiplegenomes.RAST.CDS.326 or Flavobacterium_sp._S21_bc17__testmultiplegenomes.RAST.CDS.906)

8. (S)-1-pyrroline-5-carboxylate:NADP+ oxidoreductase
   1-Pyrroline-5-carboxylate + 2 H2O + NADP+ <=> L-glutamate + H+ + NADPH  (cytosol)
   Genes: Flavobacterium_sp._S21_bc17__testmultiplegenomes.RAST.CDS.3175

9. 1-pyrroline-5-carboxylate dehydrogenase, EC 1.2.1.88, 1.5.1.12
   L-Glutamate 5-semialdehyde + H2O + NAD+ => L-glutamate + 2 H+ + NADH  (cytosol)
   Genes: Flavobacterium_sp._S21_bc17__testmultiplegenomes.RAST.CDS.3175